Metabolic pathways - Bacteroides fragilis YCH46 (part 3 of 6)
KEGG pathway bfr01100
Organism: Bacteroides fragilis YCH46 (Prokaryotes > Bacteria > Bacteroidota > Bacteroides)
Projected from a reference pathway through KEGG orthologs, so not all of it need apply to this organism.

[De novo purine biosynthesis, PRPP + glutamine => IMP (module M00048, partly present)]
1) 5-Phospho-alpha-D-ribose 1-diphosphate + L-Glutamine <=> 5-Phosphoribosylamine. 5-Phosphoribosylamine + Diphosphate + L-Glutamate <=> L-Glutamine + 5-Phospho-alpha-D-ribose 1-diphosphate + H2O (R01072, EC 2.4.2.14). Catalysed by amidophosphoribosyltransferase: amidophosphoribosyltransferase (BF1301), BF2637.
2) 5-Phosphoribosylamine <=> 5'-Phosphoribosylglycinamide. ATP + 5-Phosphoribosylamine + Glycine <=> ADP + Orthophosphate + 5'-Phosphoribosylglycinamide (R04144, EC 6.3.4.13). Catalysed by phosphoribosylamine---glycine ligase: phosphoribosylamine--glycine ligase (BF0084).
3) 5'-Phosphoribosylglycinamide <=> 5'-Phosphoribosyl-N-formylglycinamide. 10-Formyltetrahydrofolate + 5'-Phosphoribosylglycinamide <=> Tetrahydrofolate + 5'-Phosphoribosyl-N-formylglycinamide (R04325, EC 2.1.2.2). Catalysed by phosphoribosylglycinamide/phosphoribosylaminoimidazolecarboxamide formyltransferase: BF2666; phosphoribosylglycinamide formyltransferase 1: BF0221. Alternatively: Formate + ATP + 5'-Phosphoribosylglycinamide <=> ADP + Orthophosphate + 5'-Phosphoribosyl-N-formylglycinamide (R06974, EC 6.3.1.21). Catalysed by phosphoribosylglycinamide formyltransferase 2: purT (BF2170).
4) 5'-Phosphoribosyl-N-formylglycinamide <=> 2-(Formamido)-N1-(5'-phosphoribosyl)acetamidine. ATP + 5'-Phosphoribosyl-N-formylglycinamide + L-Glutamine + H2O <=> ADP + Orthophosphate + 2-(Formamido)-N1-(5'-phosphoribosyl)acetamidine + L-Glutamate (R04463, EC 6.3.5.3). Catalysed by phosphoribosylformylglycinamidine synthase: BF3315.
5) 2-(Formamido)-N1-(5'-phosphoribosyl)acetamidine <=> Aminoimidazole ribotide. ATP + 2-(Formamido)-N1-(5'-phosphoribosyl)acetamidine <=> ADP + Orthophosphate + Aminoimidazole ribotide (R04208, EC 6.3.3.1). Catalysed by phosphoribosylformylglycinamidine cyclo-ligase: BF0911.
6) Aminoimidazole ribotide <=> 5-Carboxyamino-1-(5-phospho-D-ribosyl)imidazole. Reaction R07404. No gene is listed for this step.
7) 5-Carboxyamino-1-(5-phospho-D-ribosyl)imidazole <=> 1-(5-Phospho-D-ribosyl)-5-amino-4-imidazolecarboxylate (R07405, EC 5.4.99.18). Catalysed by 5-(carboxyamino)imidazole ribonucleotide mutase: BF4364.
8) 1-(5-Phospho-D-ribosyl)-5-amino-4-imidazolecarboxylate <=> 1-(5'-Phosphoribosyl)-5-amino-4-(N-succinocarboxamide)-imidazole. ATP + 1-(5-Phospho-D-ribosyl)-5-amino-4-imidazolecarboxylate + L-Aspartate <=> ADP + Orthophosphate + 1-(5'-Phosphoribosyl)-5-amino-4-(N-succinocarboxamide)-imidazole (R04591, EC 6.3.2.6). Catalysed by phosphoribosylaminoimidazole-succinocarboxamide synthase: hemH (BF0918).
9) 1-(5'-Phosphoribosyl)-5-amino-4-(N-succinocarboxamide)-imidazole <=> 1-(5'-Phosphoribosyl)-5-amino-4-imidazolecarboxamide. 1-(5'-Phosphoribosyl)-5-amino-4-(N-succinocarboxamide)-imidazole <=> Fumarate + 1-(5'-Phosphoribosyl)-5-amino-4-imidazolecarboxamide (R04559, EC 4.3.2.2). Catalysed by adenylosuccinate lyase: adenylosuccinate lyase.
10) 1-(5'-Phosphoribosyl)-5-amino-4-imidazolecarboxamide <=> 1-(5'-Phosphoribosyl)-5-formamido-4-imidazolecarboxamide. 10-Formyltetrahydrofolate + 1-(5'-Phosphoribosyl)-5-amino-4-imidazolecarboxamide <=> Tetrahydrofolate + 1-(5'-Phosphoribosyl)-5-formamido-4-imidazolecarboxamide (R04560, EC 2.1.2.3). Catalysed by phosphoribosylaminoimidazolecarboxamide formyltransferase / IMP cyclohydrolase: BF2666, purH (BF4101).
11) 1-(5'-Phosphoribosyl)-5-formamido-4-imidazolecarboxamide <=> IMP. IMP + H2O <=> 1-(5'-Phosphoribosyl)-5-formamido-4-imidazolecarboxamide (R01127, EC 3.5.4.10). Catalysed by phosphoribosylaminoimidazolecarboxamide formyltransferase / IMP cyclohydrolase: BF2666, purH.

[KDO2-lipid A biosynthesis, Raetz pathway, LpxL-LpxM type (module M00060, partly present)]
1) UDP-N-acetyl-alpha-D-glucosamine <=> UDP-3-O-(3-hydroxytetradecanoyl)-N-acetylglucosamine. (3R)-3-Hydroxytetradecanoyl-[acyl-carrier protein] + UDP-N-acetyl-alpha-D-glucosamine <=> Acyl-carrier protein + UDP-3-O-(3-hydroxytetradecanoyl)-N-acetylglucosamine (R04567, EC 2.3.1.129). Catalysed by UDP-N-acetylglucosamine acyltransferase: BF0905.
2) UDP-3-O-(3-hydroxytetradecanoyl)-N-acetylglucosamine <=> UDP-3-O-(3-hydroxytetradecanoyl)-D-glucosamine. UDP-3-O-(3-hydroxytetradecanoyl)-N-acetylglucosamine + H2O <=> UDP-3-O-(3-hydroxytetradecanoyl)-D-glucosamine + Acetate (R04587, EC 3.5.1.108). Catalysed by UDP-3-O-[3-hydroxymyristoyl] N-acetylglucosamine deacetylase / 3-hydroxyacyl-[acyl-carrier-protein] dehydratase: BF0906.
3) UDP-3-O-(3-hydroxytetradecanoyl)-D-glucosamine <=> UDP-2,3-bis(3-hydroxytetradecanoyl)glucosamine. UDP-3-O-(3-hydroxytetradecanoyl)-D-glucosamine + (3R)-3-Hydroxytetradecanoyl-[acyl-carrier protein] <=> UDP-2,3-bis(3-hydroxytetradecanoyl)glucosamine + Acyl-carrier protein (R04550, EC 2.3.1.191). Catalysed by UDP-3-O-[3-hydroxymyristoyl] glucosamine N-acyltransferase: BF0907.
4) UDP-2,3-bis(3-hydroxytetradecanoyl)glucosamine <=> Lipid X. UDP-2,3-bis(3-hydroxytetradecanoyl)glucosamine + H2O <=> UMP + Lipid X (R04549, EC 3.6.1.54). Catalysed by UDP-2,3-diacylglucosamine hydrolase: BF0482.
5) UDP-2,3-bis(3-hydroxytetradecanoyl)glucosamine + Lipid X <=> Lipid A disaccharide. UDP-2,3-bis(3-hydroxytetradecanoyl)glucosamine + Lipid X <=> UDP + Lipid A disaccharide (R04606, EC 2.4.1.182). Catalysed by lipid-A-disaccharide synthase: BF0771.
6) Lipid A disaccharide <=> 2,3,2'3'-Tetrakis(3-hydroxytetradecanoyl)-D-glucosaminyl-1,6-beta-D-glucosamine 1,4'-bisphosphate. ATP + Lipid A disaccharide <=> ADP + 2,3,2'3'-Tetrakis(3-hydroxytetradecanoyl)-D-glucosaminyl-1,6-beta-D-glucosamine 1,4'-bisphosphate (R04657, EC 2.7.1.130). Catalysed by tetraacyldisaccharide 4'-kinase: BF3452.
7) 2,3,2'3'-Tetrakis(3-hydroxytetradecanoyl)-D-glucosaminyl-1,6-beta-D-glucosamine 1,4'-bisphosphate <=> 3-Deoxy-D-manno-octulosonyl-lipid IV(A). 2,3,2'3'-Tetrakis(3-hydroxytetradecanoyl)-D-glucosaminyl-1,6-beta-D-glucosamine 1,4'-bisphosphate + CMP-3-deoxy-D-manno-octulosonate <=> 3-Deoxy-D-manno-octulosonyl-lipid IV(A) + CMP (R04658, EC 2.4.99.12). Catalysed by 3-deoxy-D-manno-octulosonic-acid transferase: BF4205.
8) 3-Deoxy-D-manno-octulosonyl-lipid IV(A) <=> KDO2-lipid IVA. 3-Deoxy-D-manno-octulosonyl-lipid IV(A) + CMP-3-deoxy-D-manno-octulosonate <=> KDO2-lipid IVA + CMP (R05074, EC 2.4.99.13). Catalysed by 3-deoxy-D-manno-octulosonic-acid transferase: BF4205.
9) KDO2-lipid IVA <=> Lauroyl-KDO2-lipid IV(A). Dodecanoyl-[acyl-carrier protein] + KDO2-lipid IVA <=> Lauroyl-KDO2-lipid IV(A) + Acyl-carrier protein (R05146, EC 2.3.1.241). Catalysed by Kdo2-lipid IVA lauroyltransferase/acyltransferase: BF3855.
10) Lauroyl-KDO2-lipid IV(A) <=> KDO2-lipid A. Reaction R05075. No gene is listed for this step.

[Riboflavin biosynthesis, plants and bacteria, GTP => riboflavin/FMN/FAD (module M00125, partly present)]
1) GTP <=> 2,5-Diamino-6-(5-phospho-D-ribosylamino)pyrimidin-4(3H)-one. GTP + 4 H2O <=> Formate + 2,5-Diamino-6-(5-phospho-D-ribosylamino)pyrimidin-4(3H)-one + 2 Orthophosphate (R00425, EC 3.5.4.25). Catalysed by 3,4-dihydroxy 2-butanone 4-phosphate synthase / GTP cyclohydrolase II: BF0594.
2) 2,5-Diamino-6-(5-phospho-D-ribosylamino)pyrimidin-4(3H)-one <=> 5-Amino-6-(5'-phosphoribosylamino)uracil. 2,5-Diamino-6-(5-phospho-D-ribosylamino)pyrimidin-4(3H)-one + H2O <=> 5-Amino-6-(5'-phosphoribosylamino)uracil + Ammonia (R03459, EC 3.5.4.26). Catalysed by diaminohydroxyphosphoribosylaminopyrimidine deaminase / 5-amino-6-(5-phosphoribosylamino)uracil reductase: BF0507.
3) 5-Amino-6-(5'-phosphoribosylamino)uracil <=> 5-Amino-6-(5'-phospho-D-ribitylamino)uracil. 5-Amino-6-(5'-phospho-D-ribitylamino)uracil + NADP+ <=> 5-Amino-6-(5'-phosphoribosylamino)uracil + NADPH + H+ (R03458, EC 1.1.1.193). Catalysed by diaminohydroxyphosphoribosylaminopyrimidine deaminase / 5-amino-6-(5-phosphoribosylamino)uracil reductase: BF0507.
4) 5-Amino-6-(5'-phospho-D-ribitylamino)uracil <=> 5-Amino-6-(1-D-ribitylamino)uracil. Reaction R07280. No gene is listed for this step.
5) New starting compound: D-Ribulose 5-phosphate <=> L-3,4-Dihydroxybutan-2-one 4-phosphate. D-Ribulose 5-phosphate <=> L-3,4-Dihydroxybutan-2-one 4-phosphate + Formate (R07281, EC 4.1.99.12). Catalysed by 3,4-dihydroxy 2-butanone 4-phosphate synthase / GTP cyclohydrolase II: BF0594.
6) 5-Amino-6-(1-D-ribitylamino)uracil + L-3,4-Dihydroxybutan-2-one 4-phosphate <=> 6,7-Dimethyl-8-(D-ribityl)lumazine. 5-Amino-6-(1-D-ribitylamino)uracil + L-3,4-Dihydroxybutan-2-one 4-phosphate <=> 6,7-Dimethyl-8-(D-ribityl)lumazine + 2 H2O + Orthophosphate (R04457, EC 2.5.1.78). Catalysed by 6,7-dimethyl-8-ribityllumazine synthase: BF0956.
7) 6,7-Dimethyl-8-(D-ribityl)lumazine <=> Riboflavin. 2 6,7-Dimethyl-8-(D-ribityl)lumazine <=> Riboflavin + 5-Amino-6-(1-D-ribitylamino)uracil (R00066, EC 2.5.1.9). Catalysed by riboflavin synthase: BF2752.
8) Riboflavin <=> FMN. ATP + Riboflavin <=> ADP + FMN (R00549, EC 2.7.1.26). Catalysed by riboflavin kinase / FMN adenylyltransferase: BF4346.
9) FMN <=> FAD. ATP + FMN <=> Diphosphate + FAD (R00161, EC 2.7.7.2). Catalysed by riboflavin kinase / FMN adenylyltransferase: BF4346.

[C5 isoprenoid biosynthesis, non-mevalonate pathway (module M00096, partly present)]
1) D-Glyceraldehyde 3-phosphate + Pyruvate <=> 1-Deoxy-D-xylulose 5-phosphate. Pyruvate + D-Glyceraldehyde 3-phosphate <=> 1-Deoxy-D-xylulose 5-phosphate + CO2 (R05636, EC 2.2.1.7). Catalysed by 1-deoxy-D-xylulose-5-phosphate synthase: BF0873, BF4306.
2) 1-Deoxy-D-xylulose 5-phosphate <=> 2-C-Methyl-D-erythritol 4-phosphate. 2-C-Methyl-D-erythritol 4-phosphate + NADP+ <=> 1-Deoxy-D-xylulose 5-phosphate + NADPH + H+ (R05688, EC 1.1.1.267). Catalysed by 1-deoxy-D-xylulose-5-phosphate reductoisomerase: BF3699.
3) 2-C-Methyl-D-erythritol 4-phosphate <=> 4-(Cytidine 5'-diphospho)-2-C-methyl-D-erythritol. 2-C-Methyl-D-erythritol 4-phosphate + CTP <=> 4-(Cytidine 5'-diphospho)-2-C-methyl-D-erythritol + Diphosphate (R05633, EC 2.7.7.60). Catalysed by 2-C-methyl-D-erythritol 4-phosphate cytidylyltransferase: BF3962.
4) 4-(Cytidine 5'-diphospho)-2-C-methyl-D-erythritol <=> 2-Phospho-4-(cytidine 5'-diphospho)-2-C-methyl-D-erythritol. 4-(Cytidine 5'-diphospho)-2-C-methyl-D-erythritol + ATP <=> 2-Phospho-4-(cytidine 5'-diphospho)-2-C-methyl-D-erythritol + ADP (R05634, EC 2.7.1.148). Catalysed by 4-diphosphocytidyl-2-C-methyl-D-erythritol kinase: BF2589.
5) 2-Phospho-4-(cytidine 5'-diphospho)-2-C-methyl-D-erythritol <=> 2-C-Methyl-D-erythritol 2,4-cyclodiphosphate. 2-Phospho-4-(cytidine 5'-diphospho)-2-C-methyl-D-erythritol <=> 2-C-Methyl-D-erythritol 2,4-cyclodiphosphate + CMP (R05637, EC 4.6.1.12). Catalysed by 2-C-methyl-D-erythritol 2,4-cyclodiphosphate synthase: BF4006.
6) 2-C-Methyl-D-erythritol 2,4-cyclodiphosphate <=> 1-Hydroxy-2-methyl-2-butenyl 4-diphosphate. 2-C-Methyl-D-erythritol 2,4-cyclodiphosphate + 2 Reduced ferredoxin <=> 1-Hydroxy-2-methyl-2-butenyl 4-diphosphate + H2O + 2 Oxidized ferredoxin (R08689, EC 1.17.7.1). Catalysed by (E)-4-hydroxy-3-methylbut-2-enyl-diphosphate synthase: BF4365. Alternatively: 1-Hydroxy-2-methyl-2-butenyl 4-diphosphate + H2O + Oxidized flavodoxin <=> 2-C-Methyl-D-erythritol 2,4-cyclodiphosphate + Reduced flavodoxin (R10859, EC 1.17.7.3). Catalysed by (E)-4-hydroxy-3-methylbut-2-enyl-diphosphate synthase: BF4365.
7) 1-Hydroxy-2-methyl-2-butenyl 4-diphosphate <=> Isopentenyl diphosphate. 1-Hydroxy-2-methyl-2-butenyl 4-diphosphate + 2 Reduced ferredoxin + 2 H+ <=> Isopentenyl diphosphate + 2 Oxidized ferredoxin + H2O (R05884, EC 1.17.7.4). Catalysed by 4-hydroxy-3-methylbut-2-en-1-yl diphosphate reductase: BF3748.
8) Isopentenyl diphosphate <=> Dimethylallyl diphosphate. Reaction R01123. No gene is listed for this step.

[Pimeloyl-ACP biosynthesis, BioC-BioH pathway, malonyl-ACP => pimeloyl-ACP (module M00572, partly present)]
1) Malonyl-[acyl-carrier protein] <=> Malonyl-[acp] methyl ester. S-Adenosyl-L-methionine + Malonyl-[acyl-carrier protein] <=> S-Adenosyl-L-homocysteine + Malonyl-[acp] methyl ester (R09543, EC 2.1.1.197). Catalysed by malonyl-CoA O-methyltransferase: BF1601.
2) Malonyl-[acp] methyl ester <=> 3-Ketoglutaryl-[acp] methyl ester. Malonyl-[acp] methyl ester + Malonyl-[acyl-carrier protein] <=> 3-Ketoglutaryl-[acp] methyl ester + CO2 + Acyl-carrier protein (R10115, EC 2.3.1.179). Catalysed by 3-oxoacyl-[acyl-carrier-protein] synthase II: BF0219.
3) 3-Ketoglutaryl-[acp] methyl ester <=> 3-Hydroxyglutaryl-[acp] methyl ester. 3-Ketoglutaryl-[acp] methyl ester + NADPH + H+ <=> 3-Hydroxyglutaryl-[acp] methyl ester + NADP+ (R10116, EC 1.1.1.100). Catalysed by 3-oxoacyl-[acyl-carrier protein] reductase: BF1434, BF4118.
4) 3-Hydroxyglutaryl-[acp] methyl ester <=> Enoylglutaryl-[acp] methyl ester. Reaction R10117. No gene is listed for this step.
5) Enoylglutaryl-[acp] methyl ester <=> Glutaryl-[acp] methyl ester. Enoylglutaryl-[acp] methyl ester + NADPH + H+ <=> Glutaryl-[acp] methyl ester + NADP+ (R10118, EC 1.3.1.10). Catalysed by enoyl-[acyl-carrier protein] reductase I: BF0972.
6) Glutaryl-[acp] methyl ester <=> 3-Ketopimeloyl-[acp] methyl ester. Glutaryl-[acp] methyl ester + Malonyl-[acyl-carrier protein] <=> 3-Ketopimeloyl-[acp] methyl ester + CO2 + Acyl-carrier protein (R10119, EC 2.3.1.179). Catalysed by 3-oxoacyl-[acyl-carrier-protein] synthase II: BF0219.
7) 3-Ketopimeloyl-[acp] methyl ester <=> 3-Hydroxypimeloyl-[acp] methyl ester. 3-Ketopimeloyl-[acp] methyl ester + NADPH + H+ <=> 3-Hydroxypimeloyl-[acp] methyl ester + NADP+ (R10120, EC 1.1.1.100). Catalysed by 3-oxoacyl-[acyl-carrier protein] reductase: BF1434, BF4118.
8) 3-Hydroxypimeloyl-[acp] methyl ester <=> Enoylpimeloyl-[acp] methyl ester. Reaction R10121. No gene is listed for this step.
9) Enoylpimeloyl-[acp] methyl ester <=> Pimeloyl-[acyl-carrier protein] methyl ester. Enoylpimeloyl-[acp] methyl ester + NADPH + H+ <=> Pimeloyl-[acyl-carrier protein] methyl ester + NADP+ (R10122, EC 1.3.1.10). Catalysed by enoyl-[acyl-carrier protein] reductase I: BF0972.
10) Pimeloyl-[acyl-carrier protein] methyl ester <=> Pimeloyl-[acyl-carrier protein]. Pimeloyl-[acyl-carrier protein] methyl ester + H2O <=> Pimeloyl-[acyl-carrier protein] + Methanol (R09725, EC 3.1.1.85). Catalysed by pimeloyl-[acyl-carrier protein] methyl ester esterase: BF1601.

[Menaquinone biosynthesis, chorismate (+ polyprenyl-PP) => menaquinol (module M00116, partly present)]
1) Chorismate <=> Isochorismate (R01717, EC 5.4.4.2). Catalysed by isochorismate synthase: BF1315.
2) Isochorismate <=> 2-Succinyl-5-enolpyruvyl-6-hydroxy-3-cyclohexene-1-carboxylate. Isochorismate + 2-Oxoglutarate <=> 2-Succinyl-5-enolpyruvyl-6-hydroxy-3-cyclohexene-1-carboxylate + CO2 (R08165, EC 2.2.1.9). Catalysed by 2-succinyl-5-enolpyruvyl-6-hydroxy-3-cyclohexene-1-carboxylate synthase: BF1316.
3) 2-Succinyl-5-enolpyruvyl-6-hydroxy-3-cyclohexene-1-carboxylate <=> (1R,6R)-6-Hydroxy-2-succinylcyclohexa-2,4-diene-1-carboxylate. Reaction R08166. No gene is listed for this step.
4) (1R,6R)-6-Hydroxy-2-succinylcyclohexa-2,4-diene-1-carboxylate <=> 2-Succinylbenzoate. 2-Succinylbenzoate + H2O <=> (1R,6R)-6-Hydroxy-2-succinylcyclohexa-2,4-diene-1-carboxylate (R04031, EC 4.2.1.113). Catalysed by o-succinylbenzoate synthase: BF1319.
5) 2-Succinylbenzoate <=> 2-Succinylbenzoyl-CoA. ATP + 2-Succinylbenzoate + CoA <=> AMP + Diphosphate + 2-Succinylbenzoyl-CoA (R04030, EC 6.2.1.26). Catalysed by o-succinylbenzoate---CoA ligase: BF1321.
6) 2-Succinylbenzoyl-CoA <=> 1,4-Dihydroxy-2-naphthoyl-CoA. 2-Succinylbenzoyl-CoA <=> 1,4-Dihydroxy-2-naphthoyl-CoA + H2O (R07263, EC 4.1.3.36). Catalysed by naphthoate synthase: BF1318.
7) 1,4-Dihydroxy-2-naphthoyl-CoA <=> 1,4-Dihydroxy-2-naphthoate. Reaction R07262. No gene is listed for this step.
8) 1,4-Dihydroxy-2-naphthoate + all-trans-Polyprenyl diphosphate <=> Demethylmenaquinol. all-trans-Polyprenyl diphosphate + 1,4-Dihydroxy-2-naphthoate <=> Demethylmenaquinol + Diphosphate + CO2 (R10757, EC 2.5.1.74). Catalysed by 1,4-dihydroxy-2-naphthoate polyprenyltransferase: BF3710.
9) Demethylmenaquinol <=> Menaquinol. Demethylmenaquinol + S-Adenosyl-L-methionine <=> Menaquinol + S-Adenosyl-L-homocysteine (R09736, EC 2.1.1.163). Catalysed by demethylmenaquinone methyltransferase / 2-methoxy-6-polyprenyl-1,4-benzoquinol methylase: BF0917.

[Methionine biosynthesis, aspartate => homoserine => methionine (module M00017, partly present)]
1) L-Aspartate <=> 4-Phospho-L-aspartate. Reaction R00480 (BF0576, BF3050, BF0608), as in step 1 of module M00527.
2) 4-Phospho-L-aspartate <=> L-Aspartate 4-semialdehyde. Reaction R02291 (BF0444), as in step 2 of module M00527.
3) L-Aspartate 4-semialdehyde <=> L-Homoserine. L-Homoserine + NAD+ <=> L-Aspartate 4-semialdehyde + NADH + H+ (R01773, EC 1.1.1.3). Catalysed by bifunctional aspartokinase / homoserine dehydrogenase 1: BF0608. Alternatively: L-Homoserine + NADP+ <=> L-Aspartate 4-semialdehyde + NADPH + H+ (R01775, EC 1.1.1.3). Catalysed by bifunctional aspartokinase / homoserine dehydrogenase 1: BF0608.
4) L-Homoserine <=> O-Succinyl-L-homoserine. Succinyl-CoA + L-Homoserine <=> CoA + O-Succinyl-L-homoserine (R01777, EC 2.3.1.46). Catalysed by homoserine O-succinyltransferase/O-acetyltransferase: BF0598.
5) O-Succinyl-L-homoserine <=> L-Cystathionine. Reaction R03260. No gene is listed for this step.
6) From the product of step 3: L-Homoserine <=> O-Phospho-L-homoserine. Reaction R01771. No gene is listed for this step.
7) O-Phospho-L-homoserine <=> L-Cystathionine. Reaction R13363. No gene is listed for this step.
8) L-Cystathionine <=> L-Homocysteine. L-Cystathionine + H2O <=> L-Homocysteine + Ammonia + Pyruvate (R01286, EC 4.4.1.13). Catalysed by cysteine-S-conjugate beta-lyase: BF0990, BF2081.
9) L-Homocysteine <=> L-Methionine. 5-Methyltetrahydrofolate + L-Homocysteine <=> Tetrahydrofolate + L-Methionine (R00946, EC 2.1.1.13). Catalysed by 5-methyltetrahydrofolate--homocysteine methyltransferase: BF3199.

[Thiamine biosynthesis, prokaryotes, AIR (+ DXP/tyrosine) => TMP/TPP (module M00127, partly present)]
1) Sulfur-carrier protein <=> Adenylyl-[sulfur-carrier protein]. Reaction R07459. No gene is listed for this step.
2) Adenylyl-[sulfur-carrier protein] <=> Thiocarboxy-[sulfur-carrier protein]. Reaction R07461. No gene is listed for this step.
3) New starting compound: L-Tyrosine <=> Iminoglycine. L-Tyrosine + S-Adenosyl-L-methionine + Reduced acceptor <=> Iminoglycine + 4-Cresol + 5'-Deoxyadenosine + L-Methionine + Acceptor (R10246, EC 4.1.99.19). Catalysed by 2-iminoacetate synthase: BF2533, BF3894.
4) 1-Deoxy-D-xylulose 5-phosphate + Iminoglycine + Thiocarboxy-[sulfur-carrier protein] <=> 2-[(2R,5Z)-2-Carboxy-4-methylthiazol-5(2H)-ylidene]ethyl phosphate. 1-Deoxy-D-xylulose 5-phosphate + Iminoglycine + Thiocarboxy-[sulfur-carrier protein] <=> 2-[(2R,5Z)-2-Carboxy-4-methylthiazol-5(2H)-ylidene]ethyl phosphate + Sulfur-carrier protein + 2 H2O (R10247, EC 2.8.1.10). Catalysed by thiazole synthase: BF2530.
5) 2-[(2R,5Z)-2-Carboxy-4-methylthiazol-5(2H)-ylidene]ethyl phosphate <=> 2-(2-Carboxy-4-methylthiazol-5-yl)ethyl phosphate. Reaction R09977. No gene is listed for this step.
6) New starting compound: Aminoimidazole ribotide <=> 4-Amino-2-methyl-5-(phosphooxymethyl)pyrimidine. Aminoimidazole ribotide + S-Adenosyl-L-methionine <=> 4-Amino-2-methyl-5-(phosphooxymethyl)pyrimidine + 5'-Deoxyadenosine + L-Methionine + Formate + CO (R03472, EC 4.1.99.17). Catalysed by phosphomethylpyrimidine synthase: BF2531.
7) 4-Amino-2-methyl-5-(phosphooxymethyl)pyrimidine <=> 4-Amino-5-hydroxymethyl-2-methylpyrimidine diphosphate. ATP + 4-Amino-2-methyl-5-(phosphooxymethyl)pyrimidine <=> ADP + 4-Amino-5-hydroxymethyl-2-methylpyrimidine diphosphate (R04509, EC 2.7.4.7). Catalysed by hydroxymethylpyrimidine/phosphomethylpyrimidine kinase: BF2259.
8) 4-Amino-5-hydroxymethyl-2-methylpyrimidine diphosphate + 2-(2-Carboxy-4-methylthiazol-5-yl)ethyl phosphate <=> Thiamin monophosphate. 4-Amino-5-hydroxymethyl-2-methylpyrimidine diphosphate + 2-(2-Carboxy-4-methylthiazol-5-yl)ethyl phosphate <=> Thiamin monophosphate + Diphosphate + CO2 (R10712, EC 2.5.1.3). Catalysed by thiamine-phosphate pyrophosphorylase: BF2529, BF2535.
9) Thiamin monophosphate <=> Thiamin diphosphate. ATP + Thiamin monophosphate <=> ADP + Thiamin diphosphate (R00617, EC 2.7.4.16). Catalysed by thiamine-monophosphate kinase: BF3454.

[Arginine biosynthesis, glutamate => acetylcitrulline => arginine (module M00845, partly present)]
1) L-Glutamate <=> N-Acetyl-L-glutamate. Reaction R00259. No gene is listed for this step.
2) N-Acetyl-L-glutamate <=> N-Acetyl-L-glutamate 5-phosphate. ATP + N-Acetyl-L-glutamate <=> ADP + N-Acetyl-L-glutamate 5-phosphate (R02649, EC 2.7.2.8). Catalysed by acetylglutamate kinase: BF0240.
3) N-Acetyl-L-glutamate 5-phosphate <=> N-Acetyl-L-glutamate 5-semialdehyde. N-Acetyl-L-glutamate 5-semialdehyde + Orthophosphate + NADP+ <=> N-Acetyl-L-glutamate 5-phosphate + NADPH + H+ (R03443, EC 1.2.1.38). Catalysed by N-acetyl-gamma-glutamyl-phosphate reductase: BF0532.
4) N-Acetyl-L-glutamate 5-semialdehyde <=> N-Acetylornithine. N-Acetylornithine + 2-Oxoglutarate <=> N-Acetyl-L-glutamate 5-semialdehyde + L-Glutamate (R02283, EC 2.6.1.11). Catalysed by acetylornithine/N-succinyldiaminopimelate aminotransferase: BF0531.
5) N-Acetylornithine + Carbamoyl phosphate <=> N-Acetyl-L-citrulline. Reaction R07245. No gene is listed for this step.
6) N-Acetyl-L-citrulline <=> L-Citrulline. N-Acetyl-L-citrulline + H2O <=> Acetate + L-Citrulline (R09107, EC 3.5.1.16). Catalysed by acetylornithine deacetylase: BF0372.
7) L-Citrulline + L-Aspartate <=> N-(L-Arginino)succinate. ATP + L-Citrulline + L-Aspartate <=> AMP + Diphosphate + N-(L-Arginino)succinate (R01954, EC 6.3.4.5). Catalysed by argininosuccinate synthase: BF0533.
8) N-(L-Arginino)succinate <=> L-Arginine + Fumarate. N-(L-Arginino)succinate <=> Fumarate + L-Arginine (R01086, EC 4.3.2.1). Catalysed by argininosuccinate lyase: BF0512.

[Shikimate pathway, phosphoenolpyruvate + erythrose-4P => chorismate (module M00022, partly present)]
1) Phosphoenolpyruvate + D-Erythrose 4-phosphate <=> 2-Dehydro-3-deoxy-D-arabino-heptonate 7-phosphate. Reaction R01826. No gene is listed for this step.
2) 2-Dehydro-3-deoxy-D-arabino-heptonate 7-phosphate <=> 3-Dehydroquinate. 2-Dehydro-3-deoxy-D-arabino-heptonate 7-phosphate <=> 3-Dehydroquinate + Orthophosphate (R03083, EC 4.2.3.4). Catalysed by 3-dehydroquinate synthase: BF0743.
3) 3-Dehydroquinate <=> 3-Dehydroshikimate. 3-Dehydroquinate <=> 3-Dehydroshikimate + H2O (R03084, EC 4.2.1.10). Catalysed by 3-dehydroquinate dehydratase II: BF4483.
4) 3-Dehydroshikimate <=> Shikimate. Reaction R02413. No gene is listed for this step.
5) Shikimate <=> Shikimate 3-phosphate. ATP + Shikimate <=> ADP + Shikimate 3-phosphate (R02412, EC 2.7.1.71). Catalysed by shikimate kinase: BF0235.
6) Shikimate 3-phosphate <=> 5-O-(1-Carboxyvinyl)-3-phosphoshikimate. Phosphoenolpyruvate + Shikimate 3-phosphate <=> Orthophosphate + 5-O-(1-Carboxyvinyl)-3-phosphoshikimate (R03460, EC 2.5.1.19). Catalysed by 3-phosphoshikimate 1-carboxyvinyltransferase: BF0737.
7) 5-O-(1-Carboxyvinyl)-3-phosphoshikimate <=> Chorismate. 5-O-(1-Carboxyvinyl)-3-phosphoshikimate <=> Chorismate + Orthophosphate (R01714, EC 4.2.3.5). Catalysed by chorismate synthase: BF3792.

[Heme biosynthesis, plants and bacteria, glutamate => heme (module M00121, partly present)]
1) L-Glutamate <=> L-Glutamyl-tRNA(Glu). tRNA(Glu) + L-Glutamate + ATP <=> L-Glutamyl-tRNA(Glu) + Diphosphate + AMP (R05578, EC 6.1.1.17). Catalysed by glutamyl-tRNA synthetase: BF4206.
2) L-Glutamyl-tRNA(Glu) <=> (S)-4-Amino-5-oxopentanoate. Reaction R04109. No gene is listed for this step.
3) (S)-4-Amino-5-oxopentanoate <=> 5-Aminolevulinate. Reaction R02272. No gene is listed for this step.
4) 5-Aminolevulinate <=> Porphobilinogen. Reaction R00036. No gene is listed for this step.
5) Porphobilinogen <=> Hydroxymethylbilane. Reaction R00084. No gene is listed for this step.
6) Hydroxymethylbilane <=> Uroporphyrinogen III. Hydroxymethylbilane <=> Uroporphyrinogen III + H2O (R03165, EC 4.2.1.75). Catalysed by uroporphyrinogen-III synthase: BF0064.
7) Uroporphyrinogen III <=> Coproporphyrinogen III. Uroporphyrinogen III <=> Coproporphyrinogen III + 4 CO2 (R03197, EC 4.1.1.37). Catalysed by uroporphyrinogen decarboxylase: BF3065.
8) Coproporphyrinogen III <=> Protoporphyrinogen IX. Coproporphyrinogen III + 2 S-Adenosyl-L-methionine <=> Protoporphyrinogen IX + 2 CO2 + 2 L-Methionine + 2 5'-Deoxyadenosine (R06895, EC 1.3.98.3). Catalysed by oxygen-independent coproporphyrinogen III oxidase: BF1880, BF1914.
9) Protoporphyrinogen IX <=> Protoporphyrin. Protoporphyrinogen IX + 3 Oxygen <=> Protoporphyrin + 3 Hydrogen peroxide (R03222, EC 1.3.3.4). Catalysed by protoporphyrinogen/coproporphyrinogen III oxidase: BF1913.
10) Protoporphyrin <=> Heme. Reaction R00310. No gene is listed for this step.

[Pyrimidine deoxyribonucleotide biosynthesis, UDP => dTTP (module M00938, partly present)]
1) UDP <=> dUDP. Reaction R02018 (BF2693, BF3827, nrdF), as in step 7 of module M00053.
2) dUDP <=> dUTP. Reaction R02331 (ndk), as in step 8 of module M00053.
3) dUTP <=> dUMP. dUTP + H2O <=> dUMP + Diphosphate (R02100, EC 3.6.1.23). Catalysed by dUTP diphosphatase: BF0324.
4) dUMP <=> dTMP. dUMP + 5,10-Methylenetetrahydrofolate <=> Dihydrofolate + dTMP (R02101, EC 2.1.1.45). Catalysed by thymidylate synthase: BF3734.
5) dTMP <=> dTDP. Reaction R02094. No gene is listed for this step.
6) dTDP <=> dTTP. ATP + dTDP <=> ADP + dTTP (R02093, EC 2.7.4.6). Catalysed by nucleoside-diphosphate kinase: ndk.

[Methylcitrate cycle (module M00982, partly present)]
1) Oxaloacetate + Propanoyl-CoA <=> 2-Methylcitrate. 2-Methylcitrate + CoA <=> Propanoyl-CoA + Oxaloacetate + H2O (R00931, EC 2.3.3.5). Catalysed by 2-methylcitrate synthase: BF3753.
2) 2-Methylcitrate <=> 2-Methyl-trans-aconitate. Reaction R11263. No gene is listed for this step.
3) 2-Methyl-trans-aconitate <=> (Z)-But-2-ene-1,2,3-tricarboxylate. Reaction R11264. No gene is listed for this step.
4) (Z)-But-2-ene-1,2,3-tricarboxylate <=> (2S,3R)-3-Hydroxybutane-1,2,3-tricarboxylate. (2S,3R)-3-Hydroxybutane-1,2,3-tricarboxylate <=> (Z)-But-2-ene-1,2,3-tricarboxylate + H2O (R04425, EC 4.2.1.99). Catalysed by aconitate hydratase A / 2-methylisocitrate dehydratase: BF3755.
5) (2S,3R)-3-Hydroxybutane-1,2,3-tricarboxylate <=> Succinate. Reaction R00409. No gene is listed for this step.
6) Succinate <=> Fumarate. Reaction R02164 (BF4552, BF4553, BF4551), as in step 8 of module M00009.
7) Fumarate <=> (S)-Malate. Reaction R01082 (BF0676), as in step 9 of module M00009.
8) (S)-Malate <=> Oxaloacetate. Reaction R00342 (BF0541, BF3978), as in step 10 of module M00009.

[Glucuronate degradation, glucuronate => pyruvate + glyceraldehyde-3P (module M00061, partly present)]
1) D-Glucuronate <=> D-Fructuronate (R01482, EC 5.3.1.12). Catalysed by glucuronate isomerase: BF2293.
2) D-Fructuronate <=> D-Mannonate. Reaction R02454. No gene is listed for this step.
3) D-Mannonate <=> 2-Dehydro-3-deoxy-D-gluconate. D-Mannonate <=> 2-Dehydro-3-deoxy-D-gluconate + H2O (R05606, EC 4.2.1.8). Catalysed by mannonate dehydratase: BF0177.
4) 2-Dehydro-3-deoxy-D-gluconate <=> 2-Dehydro-3-deoxy-6-phospho-D-gluconate. ATP + 2-Dehydro-3-deoxy-D-gluconate <=> ADP + 2-Dehydro-3-deoxy-6-phospho-D-gluconate (R01541, EC 2.7.1.45). Catalysed by 2-dehydro-3-deoxygluconokinase: BF2700.
5) 2-Dehydro-3-deoxy-6-phospho-D-gluconate <=> Pyruvate + D-Glyceraldehyde 3-phosphate. 2-Dehydro-3-deoxy-6-phospho-D-gluconate <=> D-Glyceraldehyde 3-phosphate + Pyruvate (R05605, EC 4.1.2.14). Catalysed by 2-dehydro-3-deoxyphosphogluconate aldolase / (4S)-4-hydroxy-2-oxoglutarate aldolase: BF2699.

[Pyridoxal phosphate biosynthesis, erythrose-4P => pyridoxal-P (module M00124, partly present)]
1) D-Erythrose 4-phosphate <=> 4-Phospho-D-erythronate. Reaction R01825. No gene is listed for this step.
2) 4-Phospho-D-erythronate <=> 2-Oxo-3-hydroxy-4-phosphobutanoate. 4-Phospho-D-erythronate + NAD+ <=> 2-Oxo-3-hydroxy-4-phosphobutanoate + NADH + H+ (R04210, EC 1.1.1.290). Catalysed by erythronate-4-phosphate dehydrogenase: BF0222.
3) 2-Oxo-3-hydroxy-4-phosphobutanoate <=> O-Phospho-4-hydroxy-L-threonine. O-Phospho-4-hydroxy-L-threonine + 2-Oxoglutarate <=> 2-Oxo-3-hydroxy-4-phosphobutanoate + L-Glutamate (R05085, EC 2.6.1.52). Catalysed by phosphoserine aminotransferase: BF2018.
4) O-Phospho-4-hydroxy-L-threonine <=> 2-Amino-3-oxo-4-phosphonooxybutyrate. Reaction R05681. No gene is listed for this step.
5) 2-Amino-3-oxo-4-phosphonooxybutyrate <=> 3-Amino-2-oxopropyl phosphate. Reaction R07406. No gene is listed for this step.
6) 3-Amino-2-oxopropyl phosphate <=> Pyridoxine phosphate. 3-Amino-2-oxopropyl phosphate + 1-Deoxy-D-xylulose 5-phosphate <=> Pyridoxine phosphate + Orthophosphate + 2 H2O (R05838, EC 2.6.99.2). Catalysed by pyridoxine 5-phosphate synthase: BF3967.
7) Pyridoxine phosphate <=> Pyridoxal phosphate. Pyridoxine phosphate + Oxygen <=> Hydrogen peroxide + Pyridoxal phosphate (R00278, EC 1.4.3.5). Catalysed by pyridoxamine 5'-phosphate oxidase: BF1453.

[Fatty acid biosynthesis, initiation (module M00082, partly present)]
1) Acetyl-CoA <=> Malonyl-CoA. ATP + Acetyl-CoA + HCO3- <=> ADP + Orthophosphate + Malonyl-CoA (R00742, EC 6.4.1.2). Catalysed by acetyl-CoA carboxylase, biotin carboxylase subunit: BF1612, BF3529.
2) Malonyl-CoA <=> Malonyl-[acyl-carrier protein]. Malonyl-CoA + Acyl-carrier protein <=> CoA + Malonyl-[acyl-carrier protein] (R01626, EC 2.3.1.39). Catalysed by [acyl-carrier-protein] S-malonyltransferase: BF2258.
3) From the substrate of step 1: Acetyl-CoA <=> Acetyl-[acyl-carrier protein]. Reaction R01624. No gene is listed for this step.
4) Acetyl-[acyl-carrier protein] + Malonyl-[acyl-carrier protein] <=> Acetoacetyl-[acp]. Reaction R04355 (BF0219), as in step 1 of module M00083.
  Alternative to steps 3-4: Acetyl-CoA + Malonyl-[acyl-carrier protein] <=> Acetoacetyl-[acp]. Acetyl-CoA + Malonyl-[acyl-carrier protein] <=> Acetoacetyl-[acp] + CoA + CO2 (R10707, EC 2.3.1.180). Catalysed by 3-oxoacyl-[acyl-carrier-protein] synthase III: BF0820, BF0822, BF3208, BF4089.

[Adenine ribonucleotide degradation, AMP => Urate (module M00958, partly present)]
1) AMP <=> IMP. Reaction R00181. No gene is listed for this step.
2) IMP <=> Inosine. IMP + H2O <=> Inosine + Orthophosphate (R01126, EC 3.1.3.5). Catalysed by 5'-nucleotidase: BF0565; 5'/3'-nucleotidase: BF0770.
3) From the substrate of step 1: AMP <=> Adenosine. AMP + H2O <=> Adenosine + Orthophosphate (R00183, EC 3.1.3.5). Catalysed by 5'-nucleotidase: BF0565; 5'/3'-nucleotidase: BF0770.
4) Adenosine <=> Inosine. Adenosine + H2O <=> Inosine + Ammonia (R01560, EC 3.5.4.4). Catalysed by adenosine deaminase: adenosine deaminase (BF3839); purine-nucleoside/S-methyl-5'-thioadenosine phosphorylase / adenosine deaminase: BF1122.
